AGORA2 Escherichia coli P0304777 4: Fructose and mannose metabolism
Organism: Escherichia coli P0304777 4
19 reactions and 20 genes.

1. D-Fructose 1-Phosphate D-Glyceraldehyde-3-Phosphate-Lyase (FBA2), EC 4.1.2.13
   D-Fructose 1-phosphate <=> Dihydroxyacetone phosphate + D-Glyceraldehyde  (cytosol)
   Genes: ECP03047774_RS15860
   Rhea 30854; KEGG R02568; MetaNetX MNXR99460

2. L-fuculose 1-phosphate aldolase (FCLPA), EC 4.1.2.17
   L-Fuculose 1-phosphate <=> Dihydroxyacetone phosphate + (S)-lactaldehyde  (cytosol)
   Genes: ECP03047774_RS15130
   MetaNetX MNXR82812

3. Rhamnulose-1-phosphate aldolase (RMPA), EC 4.1.2.19
   L-Rhamnulose 1-phosphate <=> Dihydroxyacetone phosphate + (S)-lactaldehyde  (cytosol)
   Genes: ECP03047774_RS21165
   MetaNetX MNXR84117

4. L-fucose isomerase (FCI), EC 5.3.1.25
   L-fucose <=> L-fuculose  (cytosol)
   Genes: ECP03047774_RS15140
   MetaNetX MNXR2192

5. L-fuculokinase (FCLK), EC 2.7.1.51
   ATP + L-fuculose => ADP + L-Fuculose 1-phosphate + H+  (cytosol)
   Genes: ECP03047774_RS15145
   MetaNetX MNXR2193

6. Hexokinase (D-Mannose:ATP) (HEX4), EC 2.7.1.1, 2.7.1.7
   ATP + D-Mannose => ADP + H+ + D-Mannose 6-phosphate  (cytosol)
   Rhea 11031; KEGG R01326; MetaNetX MNXR95795

7. Mannose-6-Phosphate Isomerase (MAN6PI), EC 5.3.1.8
   D-Mannose 6-phosphate <=> D-Fructose 6-phosphate  (cytosol)
   Genes: ECP03047774_RS10945 or ECP03047774_RS08635 or ECP03047774_RS11060
   KEGG R01819; MetaNetX MNXR101382

8. mannitol-1-phosphate 5-dehydrogenase (M1PD), EC 1.1.1.17
   D-Mannitol 1-phosphate + NAD+ <=> D-Fructose 6-phosphate + H+ + NADH  (cytosol)
   Genes: ECP03047774_RS19370
   MetaNetX MNXR83262

9. sorbitol-6-phosphate dehydrogenase (SBTPD), EC 1.1.1.140
   NAD+ + D-Sorbitol 6-phosphate <=> D-Fructose 6-phosphate + H+ + NADH  (cytosol)
   Genes: ECP03047774_RS21845 or ECP03047774_RS14575
   MetaNetX MNXR84172

10. Phosphomannomutase (PMANM), EC 5.4.2.8
   D-Mannose 1-phosphate <=> D-Mannose 6-phosphate  (cytosol)
   Genes: ECP03047774_RS11055 or ECP03047774_RS10940
   Rhea 11143; KEGG R01818; MetaNetX MNXR101729

11. Mannose-1-Phosphate Guanylyltransferase (GDP) (MAN1PT2), EC 2.7.7.22
   GDP + H+ + D-Mannose 1-phosphate => GDP-alpha-D-mannose(2-) + phosphate  (cytosol)
   Genes: ECP03047774_RS11060 or ECP03047774_RS10945
   Rhea 12908; KEGG R00883; MetaNetX MNXR101376

12. GDP-D-Mannose Dehydratase (GMAND), EC 4.2.1.47
   GDP-alpha-D-mannose(2-) => GDP-4-dehydro-6-deoxy-alpha-D-mannose(2-) + H2O  (cytosol)
   Genes: ECP03047774_RS11100
   Rhea 23823; KEGG R00888; MetaNetX MNXR100377

13. GDP-L-Fucose Synthase (GFUCS), EC 1.1.1.271
   GDP-4-dehydro-6-deoxy-alpha-D-mannose(2-) + H+ + NADPH => GDP-L-fucose(2-) + NADP+  (cytosol)
   Genes: ECP03047774_RS11095
   Rhea 18888; KEGG R05692; MetaNetX MNXR100108

14. Alpha-galactosidase (EC 3.2.1.22) (MANA4)
   H2O + mannotriose (beta-1,4) <=> D-Galactose + Melibiose  (cytosol)
   Genes: ECP03047774_RS22360
   MetaNetX MNXR79744

15. L-rhamnose isomerase (RMI), EC 5.3.1.14
   L-Rhamnose <=> L-Rhamnulose  (cytosol)
   Genes: ECP03047774_RS21170
   MetaNetX MNXR4630

16. rhamnulokinase (RMK), EC 2.7.1.5
   ATP + L-Rhamnulose => ADP + H+ + L-Rhamnulose 1-phosphate  (cytosol)
   Genes: ECP03047774_RS21175
   MetaNetX MNXR4631

17. L-sorbose 1-phosphate reductase (SRBL1PR), EC 1.1.1.-
   NADPH + L-Sorbose 1-phosphate <=> NADP+ + D-Sorbitol 6-phosphate  (cytosol)
   Genes: ECP03047774_RS21820
   MetaNetX MNXR59462

18. xylose isomerase (XYLI2), EC 5.3.1.5
   D-glucose <=> D-Fructose  (cytosol)
   Genes: ECP03047774_RS19170
   MetaNetX MNXR93649

19. Hexokinase (D-Fructose:ATP) (HEX7), EC 2.7.1.1, 2.7.1.4
   ATP + D-Fructose => ADP + D-Fructose 6-phosphate + H+  (cytosol)
   KEGG R00867; MetaNetX MNXR100614